beta-Alanine Metabolism (SMP0428954)

Organism: Fusobacterium gonidiaformans ATCC 25563
Category: Metabolite Pathway / Metabolic
Propagated by homology from SMP0000915

Description:
Beta-Alanine metabolism starts as a product of aspartate metabolism. Aspartate is decarboxylated by aspartate 1-decarboxylase, releasing carbon dioxide and beta-alanine. Beta-Alanine is then metabolized through a pantothenate synthease resulting in pantothenic acid. Pantothenic acid then undergoes phosphorylation through an ATP-driven pantothenate kinase, resulting in D-4-phosphopantothenate. Pantothenate, vitamin B5, is a precursor for synthesis of 4'-phosphopantetheine moiety of coenzyme A and acyl carrier protein. Plants and microorganisms can synthesize pantothenate de novo, but animals must obtain it from diet. Enzymes of beta-alanine metabolism are targets for anti-microbial drugs.